EMBL GEMs Clostridium baratii str Sullivan: Reactions with no subsystem
Organism: Clostridium baratii str Sullivan
14 reactions and 13 genes.

- NADP+ + Butanol => Butanal + H+ + NADPH in the cytosol. Alcohol dehydrogenase (butanol) NADP depnedent (EC 1.1.1, 1.1.1.-, 1.1.1.1), encoded by WP_039311165.1.
- L-Cysteine + H+ + NADPH => L-Alanine + Hydrogen sulfide + NADP+ in the cytosol. Cysteine lyase (nadph), encoded by WP_039312300.1.
- 0.000215957 10-Formyltetrahydrofolate + 0.497466 L-Alanine + 0.000215957 S-Adenosyl-L-methionine + 0.286451 L-Arginine + 0.233442 L-Asparagine + 0.233442 L-Aspartate + 52.4155 ATP + 0.00504062 Calcium + 0.00504062 Chloride + 0.000557809 CoA + 9.68419e-05 Co2+ + 0.129292 CTP + 0.000686609 Cu2+ + 0.0886878 L-Cysteine + 0.0253397 DATP + 0.0261638 DCTP + 0.0261638 DGTP + 0.0253397 DTTP + 0.000215957 FAD + 0.00650293 Fe2+ + 0.00756142 Fe3+ + 0.254849 L-Glutamine + 0.254849 L-Glutamate + 0.59329 Glycine + 0.208303 GTP + 47.0666 H2O + 0.0917461 L-Histidine + 0.281354 L-Isoleucine + 0.189029 Potassium + 0.436303 L-Leucine + 0.332324 L-Lysine + 0.148832 L-Methionine + 0.00840103 Magnesium + 0.000215957 5,10-Methylenetetrahydrofolate + 0.000669178 Mn2+ + 9.68419e-05 Menaquinol 8 + 0.00177318 NAD+ + 0.000432883 NADP+ + 0.179414 L-Phenylalanine + 0.214074 L-Proline + 0.000215957 Pyridoxal 5'-phosphate + 0.000215957 Riboflavin + 0.208977 L-Serine + 0.004201 Sulfate + 0.000215957 5,6,7,8-Tetrahydrofolate + 0.000215957 Thiamine diphosphate + 0.245675 L-Threonine + 0.0550478 L-Tryptophan + 0.133541 L-Tyrosine + 0.0968419 Undecaprenyl-diphospho-N-acetylmuramoyl-(N-acetylglucosamine)-L-ala-D-glu-meso-2,6-diaminopimeloyl-D-ala-D-ala + 0.139553 UTP + 0.409798 L-Valine + 0.000330231 Zinc => 52.2462 ADP + 52.2462 H+ + 52.242 Phosphate + 0.749462 Diphosphate in the cytosol. Biomass reaction, no gene assigned.
- (S)-3-Hydroxydodecanoyl-CoA <=> H2O + Trans Dodec 2 enoyl CoA in the cytosol. 3 hydroxyacyl CoA dehydratase  3 hydroxydodecanoyl CoA, encoded by WP_039313106.1.
- Glutaredoxin (oxidized) + 2 Reduced glutathione => Glutaredoxin (reduced) + Oxidized glutathione in the cytosol. Glutaredoxin reductase (EC 1.8.4.2), encoded by NPD11_RS01715 [WP_039312723_1].
- Acetoacetyl-CoA + H+ + NADH <=> NAD+ + S 3 Hydroxybutyryl CoA in the cytosol. 3 hydroxyacyl CoA dehydrogenase  acetoacetyl CoA, encoded by WP_039313119.1.
- S 3 Hydroxybutyryl CoA <=> Crotonoyl-CoA + H2O in the cytosol. 3 hydroxyacyl CoA dehydratase  3 hydroxybutanoyl CoA, encoded by WP_039313106.1.
- (S)-2-Acetolactate + H+ + NADPH => (R)-2,3-Dihydroxy-3-methylbutanoate + NADP+ in the cytosol. Acetohydroxy acid isomeroreductase (EC 1.1.1.86), encoded by WP_039313003.1.
- H+ + NADH + O2 => Hydrogen peroxide + NAD+ in the cytosol. NADH oxidase (EC 1.6.3.3), encoded by WP_039311464.1 and WP_039311466.1.
- 3-Phospho-D-glycerate <=> D-Glycerate 2-phosphate in the cytosol. Phosphoglycerate mutase (EC 5.4.2.12), encoded by WP_039311945.1.
- H+ + NADH + 2 NADP+ + Ferredoxin (reduced form 4:2) => NAD+ + 2 NADPH + Ferredoxin (oxidized form 4:2) in the cytosol. Ferredoxin : nadp reductase, encoded by WP_039311167.1.
- CoA + Pyruvate + Ferredoxin (oxidized form 4:2) <=> Acetyl-CoA + CO2 + H+ + Ferredoxin (reduced form 4:2) in the cytosol. Pyruvate synthase, encoded by WP_039310680.1.
- 16 ATP + 16 H2O + 4 Ferredoxin (reduced form 4:2) + Nitrogen => 16 ADP + 6 H+ + H2 + 2 Ammonium + 16 Phosphate + 4 Ferredoxin (oxidized form 4:2) in the cytosol. Nitrogenase, no gene assigned.
- 8 H+ + Sulfite + 3 Ferredoxin (reduced form 4:2) => 3 H2O + Hydrogen sulfide + 3 Ferredoxin (oxidized form 4:2) in the cytosol. Sulfite reductase (ferredoxin dependent), encoded by WP_039311230.1 and WP_039311231.1.

Genes: WP_039311165.1, WP_039312300.1, WP_039313106.1, WP_039311167.1, NPD11_RS01715, WP_039313119.1, WP_039313003.1, WP_039311464.1, WP_039311466.1, WP_039311945.1, WP_039310680.1, WP_039311230.1, WP_039311231.1